Oxidative phosphorylation - Anoxybacillus sp. B7M1
KEGG pathway anl00190
Organism: Anoxybacillus sp. B7M1 (Prokaryotes > Bacteria > Bacilli > Anoxybacillus)
Projected from a reference pathway through KEGG orthologs, so not all of it need apply to this organism.
Class: Metabolism > Energy metabolism

Reactions
- Succinate + Quinone => Fumarate + Hydroquinone. Quinone + Succinate <=> Hydroquinone + Fumarate (R02164, EC 1.3.5.1). Catalysed by succinate dehydrogenase flavoprotein subunit: sdhA (GFC29_1960); succinate dehydrogenase iron-sulfur subunit: GFC29_1959; succinate dehydrogenase cytochrome b subunit: sdhC (GFC29_1961).
- Ubiquinone + NADH + H+ => Ubiquinol + NAD+. Ubiquinone + NADH + H+ + 4 H+ <=> Ubiquinol + NAD+ + 4 H+ (R11945, EC 7.1.1.2). Catalysed by NADH-quinone oxidoreductase subunit A: GFC29_2607; NADH-quinone oxidoreductase subunit B: GFC29_2606; NADH-quinone oxidoreductase subunit C: GFC29_2605; NADH-quinone oxidoreductase subunit D: nuoD (GFC29_2604); NADH-quinone oxidoreductase subunit H: GFC29_2603; NADH-quinone oxidoreductase subunit I: GFC29_2602; NADH-quinone oxidoreductase subunit J: GFC29_2601; NADH-quinone oxidoreductase subunit K: GFC29_2600; NADH-quinone oxidoreductase subunit L: GFC29_2599; NADH-quinone oxidoreductase subunit M: GFC29_2598; NADH-quinone oxidoreductase subunit N: GFC29_2597.

Other genes on the map
- GFC29_2216: FAD dependent oxidoreductase family protein [K03885; EC 1.6.5.9]
- GFC29_2222: FAD dependent oxidoreductase family protein [K03885; EC 1.6.5.9]
- GFC29_3726: rieske [2Fe-2S] domain protein [K03886; EC 7.1.1.8]
- GFC29_1463: rieske [2Fe-2S] domain protein [K03886; EC 7.1.1.8]
- qcrB (GFC29_1462): menaquinol-cytochrome c reductase cytochrome b subunit [K03887; EC 7.1.1.8]
- GFC29_1461: cytochrome c family protein [K03888; EC 7.1.1.8]
- cyoE (GFC29_263): protoheme IX farnesyltransferase [K02257; EC 2.5.1.141]
- ctaF (GFC29_267): cytochrome c oxidase, subunit IVB [K02277; EC 7.1.1.9]
- ctaE (GFC29_266): cytochrome c oxidase subunit 3 [K02276; EC 7.1.1.9]
- ctaD (GFC29_265): cytochrome c oxidase, subunit I [K02274; EC 7.1.1.9]
- GFC29_1073: cytochrome C and Quinol oxidase polypeptide I family protein [K02274; EC 7.1.1.9]
- coxB (GFC29_264): cytochrome c oxidase, subunit II [K02275; EC 7.1.1.9]
- GFC29_1072: cytochrome C oxidase subunit II, periplasmic domain protein [K02275; EC 7.1.1.9]
- ctaA (GFC29_262): heme A synthase [K02259; EC 1.17.99.9]
- qoxD (GFC29_2690): cytochrome aa3 quinol oxidase, subunit IV [K02829; EC 7.1.1.5]
- qoxC (GFC29_2691): cytochrome aa3 quinol oxidase, subunit III [K02828; EC 7.1.1.5]
- ctaD (GFC29_2692): cytochrome c oxidase, subunit I [K02827; EC 7.1.1.5]
- qoxA (GFC29_2693): cytochrome aa3 quinol oxidase, subunit II [K02826; EC 7.1.1.5]
- GFC29_2133: bacterial Cytochrome Ubiquinol Oxidase family protein [K00425; EC 7.1.1.7]
- GFC29_2466: bacterial Cytochrome Ubiquinol Oxidase family protein [K00425; EC 7.1.1.7]
- GFC29_2134: cytochrome oxidase subunit II family protein [K00426; EC 7.1.1.7]
- cydB (GFC29_2465): cytochrome d ubiquinol oxidase, subunit II [K00426; EC 7.1.1.7]
- atpA (GFC29_2611): ATP synthase F1, alpha subunit [K02111; EC 7.1.2.2, 7.2.2.1]
- atpD (GFC29_2609): ATP synthase F1, beta subunit [K02112; EC 7.1.2.2, 7.2.2.1]
- atpG (GFC29_2610): ATP synthase F1, gamma subunit [K02115]
- atpH (GFC29_2612): ATP synthase F1, delta subunit [K02113]
- atpC (GFC29_2608): ATP synthase F1, epsilon subunit [K02114]
- atpB (GFC29_2615): ATP synthase F0, A subunit [K02108]
- atpF (GFC29_2613): ATP synthase F0, B subunit [K02109]
- atpE (GFC29_2614): ATP synthase F0, C subunit [K02110]
- ppa (GFC29_2316): inorganic pyrophosphatase [K01507; EC 3.6.1.1]
- GFC29_2325: inorganic pyrophosphatase family protein [K01507; EC 3.6.1.1]
- ppa (GFC29_1525): inorganic pyrophosphatase [K01507; EC 3.6.1.1]
- ppaX (GFC29_2370): pyrophosphatase ppaX [K06019; EC 3.6.1.1]
- ppk1 (GFC29_213): polyphosphate kinase 1 [K00937; EC 2.7.4.1]

Modules complete in this genome
- Cytochrome bc1 complex respiratory unit (M00151)
- Cytochrome c oxidase, prokaryotes (M00155)
- Cytochrome aa3-600 menaquinol oxidase (M00416)
- F-type ATPase, prokaryotes and chloroplasts (M00157)
